A KEGG organism pathway
Organism: Bradyrhizobium sp. RDM4 (Prokaryotes > Bacteria > Alphaproteobacteria > Bradyrhizobium)
The steps and any description are KEGG's general ones. This genome's genes are matched to them by orthology.
Only part of this genome's gene assignments is listed here.

[Genes]
- ccoO (ACKN7S_35890): cytochrome c oxidase cbb3-type subunit II [K00405]
- ccoP (ACKN7S_35880): cytochrome c oxidase cbb3-type subunit III [K00406]
- ACKN7S_08945: CpaE family protein [K02282]
- rpoN (ACKN7S_09250): RNA polymerase sigma-54 factor [K03092]
- ntrC (ACKN7S_28180): two-component system, NtrC family, nitrogen regulation response regulator GlnG [K07712]
- ACKN7S_34495: ATP-binding protein [K11357; EC 2.7.13.3]
- cckA (ACKN7S_22815): cell cycle histidine kinase CckA [K13587; EC 2.7.13.3]
- cpdR (ACKN7S_12910): two-component system, cell cycle response regulator CpdR [K13589]
- ACKN7S_06395: stimulus-sensing domain-containing protein [K14980; EC 2.7.13.3]

This pathway is Two-component system - Bradyrhizobium sp. RDM4.
KEGG pathway brar02020
Class: Environmental Information Processing > Signal transduction

Two-component signal transduction systems enable bacteria to sense, respond, and adapt to changes in their environment or in their intracellular state. Each two-component system consists of a sensor protein-histidine kinase (HK) and a response regulator (RR). In the prototypical two-component pathway, the sensor HK phosphorylates its own conserved His residue in response to a signal(s) in the environment. Subsequently, the phosphoryl group of HK is transferred onto a specific Asp residue on the RR. The activated RR can then effect changes in cellular physiology, often by regulating gene expression. Two-component pathways thus often enable cells to sense and respond to stimuli by inducing changes in transcription.
